Nucleotide metabolism - Azospirillum brasilense Sp 7
KEGG pathway abf01232
Organism: Azospirillum brasilense Sp 7 (Prokaryotes > Bacteria > Alphaproteobacteria > Azospirillum)
Projected from a reference pathway through KEGG orthologs, so not all of it need apply to this organism.
Class: Pathway map

[Guanine ribonucleotide biosynthesis, IMP => GDP,GTP (module M00050, complete in this genome)]
1. IMP => Xanthosine 5'-phosphate. IMP + NAD+ + H2O <=> Xanthosine 5'-phosphate + NADH + H+ (R01130, EC 1.1.1.205). Catalysed by IMP dehydrogenase: AMK58_18555.
2. Xanthosine 5'-phosphate => GMP. ATP + Xanthosine 5'-phosphate + Ammonia <=> AMP + Diphosphate + GMP (R01230, EC 6.3.5.2). Catalysed by GMP synthase (glutamine-hydrolysing): AMK58_07515, guaA (AMK58_18505), AMK58_19730. Alternatively: ATP + Xanthosine 5'-phosphate + L-Glutamine + H2O <=> AMP + Diphosphate + GMP + L-Glutamate (R01231, EC 6.3.5.2). Catalysed by GMP synthase (glutamine-hydrolysing): AMK58_07515, guaA, AMK58_19730.
3. GMP <=> GDP. ATP + GMP <=> ADP + GDP (R00332, EC 2.7.4.8). Catalysed by guanylate kinase: AMK58_15910.
4. GDP <=> GTP. ATP + GDP <=> ADP + GTP (R00330, EC 2.7.4.6). Catalysed by nucleoside-diphosphate kinase: ndk (AMK58_15940).

[Pyrimidine ribonucleotide biosynthesis, UMP => UDP/UTP,CDP/CTP (module M00052, complete in this genome)]
1. UMP <=> UDP. ATP + UMP <=> ADP + UDP (R00158, EC 2.7.4.22). Catalysed by uridylate kinase: pyrH (AMK58_06265).
2. UDP <=> UTP. ATP + UDP <=> ADP + UTP (R00156, EC 2.7.4.6). Catalysed by nucleoside-diphosphate kinase: ndk.
3. UTP => CTP. ATP + UTP + Ammonia <=> ADP + Orthophosphate + CTP (R00571, EC 6.3.4.2). Catalysed by CTP synthase: AMK58_06440. Alternatively: ATP + UTP + L-Glutamine + H2O <=> ADP + Orthophosphate + CTP + L-Glutamate (R00573, EC 6.3.4.2). Catalysed by CTP synthase: AMK58_06440.
4. CTP <=> CDP. ATP + CDP <=> ADP + CTP (R00570, EC 2.7.4.6). Catalysed by nucleoside-diphosphate kinase: ndk.

[Adenine ribonucleotide degradation, AMP => Urate (module M00958, complete in this genome)]
1. AMP => IMP. Reaction R00181. No gene is listed for this step.
2. IMP => Inosine. IMP + H2O <=> Inosine + Orthophosphate (R01126, EC 3.1.3.5). Catalysed by 5'/3'-nucleotidase: AMK58_16850; 5'-nucleotidase / UDP-sugar diphosphatase: AMK58_07510, AMK58_20820.
3. From the substrate of step 1: AMP => Adenosine. AMP + H2O <=> Adenosine + Orthophosphate (R00183, EC 3.1.3.5). Catalysed by 5'/3'-nucleotidase: AMK58_16850; 5'-nucleotidase / UDP-sugar diphosphatase: AMK58_07510, AMK58_20820.
4. Adenosine => Inosine. Adenosine + H2O <=> Inosine + Ammonia (R01560, EC 3.5.4.4). Catalysed by purine-nucleoside/S-methyl-5'-thioadenosine phosphorylase / adenosine deaminase: AMK58_27335.
5. Inosine <=> Hypoxanthine. Inosine + Orthophosphate <=> Hypoxanthine + alpha-D-Ribose 1-phosphate (R01863, EC 2.4.2.1). Catalysed by purine-nucleoside phosphorylase: AMK58_05595; purine-nucleoside/S-methyl-5'-thioadenosine phosphorylase / adenosine deaminase: AMK58_27335.
6. Hypoxanthine => Xanthine. Hypoxanthine + NAD+ + H2O <=> Xanthine + NADH + H+ (R01768, EC 1.17.1.4). Catalysed by xanthine dehydrogenase YagR molybdenum-binding subunit: AMK58_14555, AMK58_19125; xanthine dehydrogenase YagS FAD-binding subunit: AMK58_14550, AMK58_19120; xanthine dehydrogenase small subunit: AMK58_07045; xanthine dehydrogenase large subunit: AMK58_07050; xanthine dehydrogenase YagT iron-sulfur-binding subunit: AMK58_14545, AMK58_19115.
7. Xanthine => Urate. Xanthine + NAD+ + H2O <=> Urate + NADH + H+ (R02103, EC 1.17.1.4). Catalysed by xanthine dehydrogenase YagR molybdenum-binding subunit: AMK58_14555, AMK58_19125; xanthine dehydrogenase YagS FAD-binding subunit: AMK58_14550, AMK58_19120; xanthine dehydrogenase small subunit: AMK58_07045; xanthine dehydrogenase large subunit: AMK58_07050; xanthine dehydrogenase YagT iron-sulfur-binding subunit: AMK58_14545, AMK58_19115.

[Adenine ribonucleotide biosynthesis, IMP => ADP,ATP (module M00049, complete in this genome)]
1. IMP => N6-(1,2-Dicarboxyethyl)-AMP. GTP + IMP + L-Aspartate <=> GDP + Orthophosphate + N6-(1,2-Dicarboxyethyl)-AMP (R01135, EC 6.3.4.4). Catalysed by adenylosuccinate synthase: AMK58_09610.
2. N6-(1,2-Dicarboxyethyl)-AMP => AMP. N6-(1,2-Dicarboxyethyl)-AMP <=> Fumarate + AMP (R01083, EC 4.3.2.2). Catalysed by adenylosuccinate lyase: AMK58_11395.
3. AMP <=> ADP. ATP + AMP <=> 2 ADP (R00127, EC 2.7.4.3). Catalysed by adenylate kinase: AMK58_10280.
4. ADP <=> ATP. ATP + NDP <=> ADP + Nucleoside triphosphate (R00331, EC 2.7.4.6). Catalysed by nucleoside-diphosphate kinase: ndk.

[Guanine ribonucleotide degradation, GMP => Urate (module M00959, complete in this genome)]
1. GMP => Guanosine. GMP + H2O <=> Guanosine + Orthophosphate (R01227, EC 3.1.3.5). Catalysed by 5'/3'-nucleotidase: AMK58_16850; 5'-nucleotidase / UDP-sugar diphosphatase: AMK58_07510, AMK58_20820.
2. Guanosine <=> Guanine. Guanosine + Orthophosphate <=> Guanine + alpha-D-Ribose 1-phosphate (R02147, EC 2.4.2.1). Catalysed by purine-nucleoside phosphorylase: AMK58_05595; purine-nucleoside/S-methyl-5'-thioadenosine phosphorylase / adenosine deaminase: AMK58_27335.
3. Guanine => Xanthine. Guanine + H2O <=> Xanthine + Ammonia (R01676, EC 3.5.4.3). Catalysed by guanine deaminase: AMK58_10875.
4. Xanthine => Urate. Reaction R02103 (AMK58_14555, AMK58_19125, AMK58_14550, AMK58_19120, AMK58_07045, AMK58_07050, AMK58_14545, AMK58_19115), as in step 7 of module M00958.

[Deoxyribonucleotide biosynthesis, ADP/GDP/CDP/UDP => dATP/dGTP/dCTP/dUTP (module M00053, partly present)]
1. ADP => dADP. dADP + Thioredoxin disulfide + H2O <=> Thioredoxin + ADP (R02017, EC 1.17.4.1). Catalysed by ribonucleoside-diphosphate reductase alpha chain: AMK58_10905, AMK58_19720.
2. dADP <=> dATP. ATP + dADP <=> ADP + dATP (R01137, EC 2.7.4.6). Catalysed by nucleoside-diphosphate kinase: ndk.
3. New starting compound: GDP => dGDP. dGDP + Thioredoxin disulfide + H2O <=> GDP + Thioredoxin (R02019, EC 1.17.4.1). Catalysed by ribonucleoside-diphosphate reductase alpha chain: AMK58_10905, AMK58_19720.
4. dGDP <=> dGTP. ATP + dGDP <=> ADP + dGTP (R01857, EC 2.7.4.6). Catalysed by nucleoside-diphosphate kinase: ndk.
5. New starting compound: CDP => dCDP. dCDP + Thioredoxin disulfide + H2O <=> Thioredoxin + CDP (R02024, EC 1.17.4.1). Catalysed by ribonucleoside-diphosphate reductase alpha chain: AMK58_10905, AMK58_19720.
6. dCDP <=> dCTP. ATP + dCDP <=> ADP + dCTP (R02326, EC 2.7.4.6). Catalysed by nucleoside-diphosphate kinase: ndk.
7. New starting compound: UDP <=> dUDP. dUDP + Thioredoxin disulfide + H2O <=> Thioredoxin + UDP (R02018, EC 1.17.4.1). Catalysed by ribonucleoside-diphosphate reductase alpha chain: AMK58_10905, AMK58_19720.
8. dUDP <=> dUTP. ATP + dUDP <=> ADP + dUTP (R02331, EC 2.7.4.6). Catalysed by nucleoside-diphosphate kinase: ndk.

[Pyrimidine deoxyribonucleotide biosynthesis, UDP => dTTP (module M00938, partly present)]
1. UDP <=> dUDP. Reaction R02018 (AMK58_10905, AMK58_19720), as in step 7 of module M00053.
2. dUDP <=> dUTP. Reaction R02331 (ndk), as in step 8 of module M00053.
3. dUTP => dUMP. dUTP + H2O <=> dUMP + Diphosphate (R02100, EC 3.6.1.23). Catalysed by dUTP diphosphatase: AMK58_01090.
4. dUMP => dTMP. 5,10-Methylenetetrahydrofolate + dUMP + NADPH + H+ <=> Tetrahydrofolate + dTMP + NADP+ (R06613, EC 2.1.1.148). Catalysed by thymidylate synthase (FAD): AMK58_05425.
5. dTMP => dTDP. ATP + dTMP <=> ADP + dTDP (R02094, EC 2.7.4.9). Catalysed by dTMP kinase: AMK58_07775.
6. dTDP <=> dTTP. ATP + dTDP <=> ADP + dTTP (R02093, EC 2.7.4.6). Catalysed by nucleoside-diphosphate kinase: ndk.

[Further reactions]
  AMP => Adenine. AMP + H2O <=> Adenine + D-Ribose 5-phosphate (R00182, EC 3.2.2.4). Catalysed by AMP nucleosidase: AMK58_02460.
  Adenine <=> AMP. AMP + Diphosphate <=> Adenine + 5-Phospho-alpha-D-ribose 1-diphosphate (R00190, EC 2.4.2.7). Catalysed by adenine phosphoribosyltransferase: AMK58_18420.
  Adenine => Hypoxanthine. Adenine + H2O <=> Hypoxanthine + Ammonia (R01244, EC 3.5.4.2). Catalysed by adenine deaminase: AMK58_19230.
  GMP => IMP. IMP + Ammonia + NADP+ <=> GMP + NADPH + H+ (R01134, EC 1.7.1.7). Catalysed by GMP reductase: AMK58_21290.
  dGTP => Deoxyguanosine. dGTP + H2O <=> Deoxyguanosine + Triphosphate (R01856, EC 3.1.5.1). Catalysed by dGTPase: AMK58_16785.
  dGMP => Deoxyguanosine. dGMP + H2O <=> Deoxyguanosine + Orthophosphate (R01968, EC 3.1.3.5, 3.1.3.89). Catalysed by 5'/3'-nucleotidase: AMK58_16850; 5'-nucleotidase: AMK58_14605; 5'-nucleotidase / UDP-sugar diphosphatase: AMK58_07510, AMK58_20820.
  Deoxyguanosine <=> Guanine. Deoxyguanosine + Orthophosphate <=> Guanine + 2-Deoxy-D-ribose 1-phosphate (R01969, EC 2.4.2.1). Catalysed by purine-nucleoside phosphorylase: AMK58_05595.
  Guanine => GMP. GMP + Diphosphate <=> Guanine + 5-Phospho-alpha-D-ribose 1-diphosphate (R01229, EC 2.4.2.22). Catalysed by xanthine phosphoribosyltransferase: AMK58_13300.
  dGMP <=> dGDP. ATP + dGMP <=> ADP + dGDP (R02090, EC 2.7.4.8). Catalysed by guanylate kinase: AMK58_15910.
  Cytosine => Uracil. Cytosine + H2O <=> Uracil + Ammonia (R00974, EC 3.5.4.1). Catalysed by cytosine/creatinine deaminase: AMK58_11040, AMK58_26650.
  Uracil => UMP. UMP + Diphosphate <=> Uracil + 5-Phospho-alpha-D-ribose 1-diphosphate (R00966, EC 2.4.2.9). Catalysed by uracil phosphoribosyltransferase: AMK58_12565, AMK58_26675.
  UMP => Uridine. UMP + H2O <=> Uridine + Orthophosphate (R00963, EC 3.1.3.5). Catalysed by 5'/3'-nucleotidase: AMK58_16850; 5'-nucleotidase / UDP-sugar diphosphatase: AMK58_07510, AMK58_20820.
  CMP => Cytidine. CMP + H2O <=> Cytidine + Orthophosphate (R00511, EC 3.1.3.5). Catalysed by 5'/3'-nucleotidase: AMK58_16850; 5'-nucleotidase / UDP-sugar diphosphatase: AMK58_07510, AMK58_20820.
  CMP <=> CDP. ATP + CMP <=> ADP + CDP (R00512, EC 2.7.4.25). Catalysed by CMP/dCMP kinase: AMK58_12620.
  Cytidine => Uridine. Cytidine + H2O <=> Uridine + Ammonia (R01878, EC 3.5.4.5). Catalysed by cytidine deaminase: AMK58_05590.
  dUMP => dUDP. ATP + dUMP <=> ADP + dUDP (R02098, EC 2.7.4.9). Catalysed by dTMP kinase: AMK58_07775.
  dUMP => Deoxyuridine. dUMP + H2O <=> Deoxyuridine + Orthophosphate (R02102, EC 3.1.3.5, 3.1.3.89). Catalysed by 5'/3'-nucleotidase: AMK58_16850; 5'-nucleotidase: AMK58_14605; 5'-nucleotidase / UDP-sugar diphosphatase: AMK58_07510, AMK58_20820.
  dCMP => Deoxycytidine. dCMP + H2O <=> Deoxycytidine + Orthophosphate (R01664, EC 3.1.3.5, 3.1.3.89). Catalysed by 5'/3'-nucleotidase: AMK58_16850; 5'-nucleotidase: AMK58_14605; 5'-nucleotidase / UDP-sugar diphosphatase: AMK58_07510, AMK58_20820.
  dCMP <=> dCDP. ATP + dCMP <=> ADP + dCDP (R01665, EC 2.7.4.25). Catalysed by CMP/dCMP kinase: AMK58_12620.
  Deoxycytidine => Deoxyuridine. Deoxycytidine + H2O <=> Deoxyuridine + Ammonia (R02485, EC 3.5.4.5). Catalysed by cytidine deaminase: AMK58_05590.
  dCTP => dUTP. dCTP + H2O <=> dUTP + Ammonia (R02325, EC 3.5.4.13). Catalysed by dCTP deaminase: AMK58_16690.
  dTMP => Thymidine. dTMP + H2O <=> Thymidine + Orthophosphate (R01569, EC 3.1.3.5, 3.1.3.89). Catalysed by 5'/3'-nucleotidase: AMK58_16850; 5'-nucleotidase: AMK58_14605; 5'-nucleotidase / UDP-sugar diphosphatase: AMK58_07510, AMK58_20820.
  Thymidine <=> Thymine. Thymidine + Orthophosphate <=> Thymine + 2-Deoxy-D-ribose 1-phosphate (R01570, EC 2.4.2.4). Catalysed by thymidine phosphorylase: AMK58_05605.
  dTTP => dTMP. dTTP + H2O <=> dTMP + Diphosphate (R11323, EC 3.6.1.9, 3.6.1.-). Catalysed by nucleoside triphosphate diphosphatase: AMK58_17530; nucleoside triphosphate pyrophosphatase: AMK58_00415, AMK58_20405.
  Adenosine <=> Adenine. Adenosine + Orthophosphate <=> Adenine + alpha-D-Ribose 1-phosphate (R01561, EC 2.4.2.1). Catalysed by purine-nucleoside phosphorylase: AMK58_05595; purine-nucleoside/S-methyl-5'-thioadenosine phosphorylase / adenosine deaminase: AMK58_27335.
  Xanthine => Xanthosine 5'-phosphate. Xanthosine 5'-phosphate + Diphosphate <=> Xanthine + 5-Phospho-alpha-D-ribose 1-diphosphate (R02142, EC 2.4.2.22). Catalysed by xanthine phosphoribosyltransferase: AMK58_13300.
  Xanthosine 5'-phosphate => Xanthosine. Xanthosine 5'-phosphate + H2O <=> Xanthosine + Orthophosphate (R02719, EC 3.1.3.5). Catalysed by 5'/3'-nucleotidase: AMK58_16850; 5'-nucleotidase / UDP-sugar diphosphatase: AMK58_07510, AMK58_20820.
  Xanthosine <=> Xanthine. Xanthosine + Orthophosphate <=> Xanthine + alpha-D-Ribose 1-phosphate (R02297, EC 2.4.2.1). Catalysed by purine-nucleoside phosphorylase: AMK58_05595.
  ATP => AMP. ATP + H2O <=> AMP + Diphosphate (R00087, EC 3.6.1.9). Catalysed by nucleoside triphosphate diphosphatase: AMK58_17530.
  GTP => GMP. GTP + H2O <=> GMP + Diphosphate (R00426, EC 3.6.1.9). Catalysed by nucleoside triphosphate diphosphatase: AMK58_17530.
  UTP => UMP. UTP + H2O <=> UMP + Diphosphate (R00662, EC 3.6.1.9, 3.6.1.-). Catalysed by nucleoside triphosphate diphosphatase: AMK58_17530; nucleoside triphosphate pyrophosphatase: AMK58_00415, AMK58_20405.
  CTP => CMP. CTP + H2O <=> CMP + Diphosphate (R00515, EC 3.6.1.9, 3.6.1.-). Catalysed by nucleoside triphosphate diphosphatase: AMK58_17530; nucleoside triphosphate pyrophosphatase: AMK58_00415, AMK58_20405.
  XTP => Xanthosine 5'-phosphate. XTP + H2O <=> Xanthosine 5'-phosphate + Diphosphate (R02720, EC 3.6.1.66). Catalysed by XTP/dITP diphosphohydrolase: AMK58_13765.
  dIDP <=> dITP. ATP + dIDP <=> ADP + dITP (R03530, EC 2.7.4.6). Catalysed by nucleoside-diphosphate kinase: ndk.
  dITP => 2'-Deoxyinosine 5'-phosphate. dITP + H2O <=> 2'-Deoxyinosine 5'-phosphate + Diphosphate (R03531, EC 3.6.1.66). Catalysed by XTP/dITP diphosphohydrolase: AMK58_13765.
  2'-Deoxyinosine 5'-phosphate => Deoxyinosine. 2'-Deoxyinosine 5'-phosphate + H2O <=> Deoxyinosine + Orthophosphate (R12958, EC 3.1.3.5, 3.1.3.89). Catalysed by 5'/3'-nucleotidase: AMK58_16850; 5'-nucleotidase: AMK58_14605; 5'-nucleotidase / UDP-sugar diphosphatase: AMK58_07510, AMK58_20820.
  Deoxyinosine <=> Hypoxanthine. Deoxyinosine + Orthophosphate <=> Hypoxanthine + 2-Deoxy-D-ribose 1-phosphate (R02748, EC 2.4.2.1). Catalysed by purine-nucleoside phosphorylase: AMK58_05595.
  IDP <=> ITP. ATP + IDP <=> ADP + ITP (R00722, EC 2.7.4.6). Catalysed by nucleoside-diphosphate kinase: ndk.
  dAMP <=> dADP. ATP + dAMP <=> ADP + dADP (R01547, EC 2.7.4.3). Catalysed by adenylate kinase: AMK58_10280.
  dAMP => Deoxyadenosine. dAMP + H2O <=> Deoxyadenosine + Orthophosphate (R02088, EC 3.1.3.5, 3.1.3.89). Catalysed by 5'/3'-nucleotidase: AMK58_16850; 5'-nucleotidase: AMK58_14605; 5'-nucleotidase / UDP-sugar diphosphatase: AMK58_07510, AMK58_20820.
  Deoxyadenosine <=> Adenine. Deoxyadenosine + Orthophosphate <=> Adenine + 2-Deoxy-D-ribose 1-phosphate (R02557, EC 2.4.2.1). Catalysed by purine-nucleoside phosphorylase: AMK58_05595.

[Modules complete in this genome]
  Adenine ribonucleotide biosynthesis, IMP => ADP,ATP (M00049)
  Guanine ribonucleotide biosynthesis, IMP => GDP,GTP (M00050)
  Pyrimidine ribonucleotide biosynthesis, UMP => UDP/UTP,CDP/CTP (M00052)
  Guanine ribonucleotide degradation, GMP => Urate (M00959)
  Adenine ribonucleotide degradation, AMP => Urate (M00958)
